SRR9205638.asm1 (Gibbons-Lab/2021_microbiome_course_data): Fatty acid synthesis
Organism: an organism or community that the file does not name
4 reactions and 6 genes.
The model file names no subsystems; reactions are grouped by the subsystem or pathway that their identifiers have in BiGG, VMH, KEGG or MetaCyc, so a group may be only a fragment of its pathway.

- Dodecanoyl-ACP (n-C12:0ACP) + 2 H+ + Malonyl-[acyl-carrier protein] + NADPH => Acyl carrier protein + CO2 + H2O + NADP+ + Cis-tetradec-7-enoyl-[acyl-carrier protein] (n-C14:1) in the cytosol. Fatty acid biosynthesis (n-C14:1), encoded by (k141_13_20 and k141_17_83 and k141_48_8) or (k141_13_20 and k141_17_83 and k141_30_57 and k141_48_8).
- Acetyl-CoA + 23 H+ + 8 Malonyl CoA + 16 NADPH => 8 CO2 + 9 CoA + 7 H2O + 16 NADP+ + Octadecanoate (n-C18:0) in the cytosol. B-ketoacyl synthetase (octadecanoate) (EC 2.3.1.41), encoded by (k141_17_83 and k141_30_57 and k141_48_8 and k141_61_353) or (k141_17_83 and k141_19_402 and k141_30_57 and k141_48_8 and k141_61_353).
- Acetyl-CoA + 22 H+ + 8 Malonyl CoA + 15 NADPH => 8 CO2 + 9 CoA + 7 H2O + 15 NADP+ + Octadecenoate (n-C18:1) in the cytosol. B-ketoacyl synthetase (n-C18:1), encoded by (k141_17_83 and k141_30_57 and k141_48_8 and k141_61_353) or (k141_17_83 and k141_19_402 and k141_30_57 and k141_48_8 and k141_61_353).
- Acetyl-CoA + 19 H+ + 7 Malonyl CoA + 13 NADPH => 7 CO2 + 8 CoA + 6 H2O + Hexadecenoate (n-C16:1) + 13 NADP+ in the cytosol. B-ketoacyl synthetase (n-C16:1), encoded by (k141_17_83 and k141_30_57 and k141_48_8 and k141_61_353) or (k141_17_83 and k141_19_402 and k141_30_57 and k141_48_8 and k141_61_353).